Atrazine degradation in Lactiplantibacillus plantarum
Subsystem of Lactobacillus plantarum strain P22 (Tjmoutinho/Lactobacillus), a genome-scale metabolic model of Lactiplantibacillus plantarum. It holds 4 reactions and 3 genes.
The model file names no subsystems; reactions are grouped by the subsystem or pathway that their identifiers have in BiGG, VMH, KEGG or MetaCyc, so a group may be only a fragment of its pathway.

reaction | equation | compartment | EC | gene rule | PMID
rxn04779 | H2O + H+ + Cyromazine ⇌ NH3 + N-Cyclopropylammeline | cytosol | 3.5.4.- | 1590_._325_._peg_._2159 | -
rxn04780 | H2O + H+ + N-Cyclopropylammeline ⇌ NH3 + N-Cyclopropylammelide | cytosol | 3.5.4.- | 1590_._325_._peg_._2159 | -
rxn04781 | H2O + H+ + N-Cyclopropylammelide ⇌ Cyanuric acid + Cyclopropylamine | cytosol | 3.5.4.- | 1590_._325_._peg_._2159 | -
biuret amidohydrolase | H2O + Biuret ⇌ NH3 + Allophanate | cytosol | 3.5.1.84 | 1590_._325_._peg_._1737 or 1590_._325_._peg_._2179 | -

Genes: 1590_._325_._peg_._2159, 1590_._325_._peg_._1737, 1590_._325_._peg_._2179